One subsystem of Path2Models BMID000000140716, a genome-scale metabolic model of Synechocystis sp. PCC 6803 substr. PCC-N: 16 reactions and 24 genes.
The model assigns no subsystems; reactions are grouped by the KEGG pathway of their KEGG reaction, so a group may be only a fragment of its pathway. Arrows are two-way because the pipeline did not curate directions.

1. Acetyl-CoA:acetyl-CoA C-acetyltransferase, EC 2.3.1.16, 2.3.1.9
   CoA + acetoacetyl-CoA(4-) <-> 2 acetyl-CoA(4-)  (intracellular)
   Genes: SYNPCCN_1305
   KEGG R00238

2. Acetyl-CoA:formate C-acetyltransferase, EC 1.97.1.4, 2.3.1.54
   CoA + pyruvate <-> acetyl-CoA(4-) + formate  (intracellular)
   Genes: SYNPCCN_0179 or SYNPCCN_0870 or SYNPCCN_2019 or SYNPCCN_2041
   KEGG R00212

3. pyruvate:ferredoxin 2-oxidoreductase (CoA-acetylating), EC 1.2.7.-, 1.2.7.1
   H(+) + CO(2) + reduced ferredoxin + acetyl-CoA(4-) <-> CoA + oxidized ferredoxin + pyruvate  (intracellular)
   Genes: SYNPCCN_0179 or SYNPCCN_0870 or SYNPCCN_2019 or SYNPCCN_2041 or SYNPCCN_2809 or MetaCyc_GJOT_2857_MONOMER
   KEGG R01196

4. pyruvate:pyruvate acetaldehydetransferase (decarboxylating), EC 2.2.1.6, 4.1.3.18
   H(+) + 2 pyruvate <-> CO(2) + 2-acetyllactate  (intracellular)
   Genes: SYNPCCN_1400 or SYNPCCN_1407 or SYNPCCN_2310 or MetaCyc_GJOT_1425_MONOMER or MetaCyc_GJOT_1417_MONOMER or MetaCyc_GJOT_2352_MONOMER
   KEGG R00006, R00226

5. L-glutamate 1-carboxy-lyase (4-aminobutanoate-forming), EC 4.1.1.15, 4.1.1.19
   H(+) + L-glutamate <-> CO(2) + 4-aminobutanoate  (intracellular)
   Genes: SYNPCCN_0488 or MetaCyc_GJOT_494_MONOMER
   KEGG R00261

6. 4-aminobutanoate:2-oxoglutarate aminotransferase, EC 2.6.1.19
   4-oxobutanoate + L-glutamate <-> 4-aminobutanoate + 2-oxoglutarate  (intracellular)
   Genes: MetaCyc_GJOT_591_MONOMER
   KEGG R01648

7. Butanoyl-CoA:acetate CoA-transferase, EC 2.8.3.8
   acetyl-CoA(4-) + butyrate <-> butanoyl-CoA + acetate  (intracellular)
   Genes: MetaCyc_GJOT_1144_MONOMER
   KEGG R01179

8. butanal:NADP+ oxidoreductase (CoA-acylating), EC 1.2.1.10, 1.2.1.57
   H(+) + butanoyl-CoA + NADPH <-> butanal + CoA + NADP(+)  (intracellular)
   KEGG R01173

9. R03545, EC 1.1.1.-
   H(+) + butanal + NADPH <-> butan-1-ol + NADP(+)  (intracellular)
   KEGG R03545

10. R03544, EC 1.1.1.-
   H(+) + NADH(2-) + butanal <-> butan-1-ol + NAD(+)  (intracellular)
   KEGG R03544

11. Succinate-semialdehyde:NAD+ oxidoreductase, EC 1.2.1.16, 1.2.1.24
   2 H(+) + NADH(2-) + succinate(2-) <-> 4-oxobutanoate + H2O + NAD(+)  (intracellular)
   Genes: SYNPCCN_2124
   KEGG R00713

12. Succinate-semialdehyde:NADP+ oxidoreductase, EC 1.2.1.16, 1.2.1.79
   2 H(+) + succinate(2-) + NADPH <-> 4-oxobutanoate + H2O + NADP(+)  (intracellular)
   Genes: SYNPCCN_2124 or MetaCyc_GJOT_2157_MONOMER
   KEGG R00714

13. R04254, EC 2.3.1.-
   CoA + poly(3-hydroxybutyrate) <-> (R)-3-hydroxybutanoyl-CoA(4-)  (intracellular)
   Genes: SYNPCCN_0855
   KEGG R04254

14. (3R)-3-Hydroxybutanoyl-CoA hydro-lyase, EC 1.1.1.36, 4.2.1.55
   H2O + crotonoyl-CoA(4-) <-> (R)-3-hydroxybutanoyl-CoA(4-)  (intracellular)
   Genes: MetaCyc_GJOT_971_MONOMER
   KEGG R03027

15. Succinate:ubiquinone oxidoreductase, EC 1.3.5.1
   succinate(2-) + Ubiquinone <-> Ubiquinol + fumarate(2-)  (intracellular)
   Genes: SYNPCCN_0944 or SYNPCCN_1194 or SYNPCCN_2569
   KEGG R02164

16. Maleate cis-trans-isomerase, EC 5.2.1.1
   fumarate(2-) <-> maleate(2-)  (intracellular)
   KEGG R01087

Subsystem: Butanoate metabolism